One subsystem of 1262824.0 (lanl/friendlyNets), a genome-scale metabolic model of Clostridium sp. CAG:58: 10 reactions and 5 genes.
The model file names no subsystems; reactions are grouped by the subsystem or pathway that their identifiers have in BiGG, VMH, KEGG or MetaCyc, so a group may be only a fragment of its pathway.

reaction | equation | compartment | EC | gene rule | PMID
L-Tyrosine:2-oxoglutarate aminotransferase | 2-Oxoglutarate + L-Tyrosine <-> L-Glutamate + p-hydroxyphenylpyruvate | cytosol | 2.6.1.1, 2.6.1.5, 2.6.1.57 | CDC45068.1 or CDC45921.1 or CDC45068.1 or CDC45833.1 or CDC50402.1 or CDC50590.1 or CDC45068.1 | -
all-trans-octaprenyl-diphosphate:4-hydroxybenzoate 3-octaprenyltransferase | 4-Hydroxybenzoate + Farnesylfarnesylgeraniol -> 3-Octaprenyl-4-hydroxybenzoate + PPi + H+ | cytosol | 2.5.1.-, 2.5.1.39 | - | -
Chorismate hydroxymutase | Chorismate -> Isochorismate | cytosol | 5.4.4.2, 5.4.99.6 | - | -
2-succinyl-5-enolpyruvyl-6-hydroxy-3-cyclohexene-1-carboxylate synthase | Isochorismate + 2-Oxoglutarate + H+ -> CO2 + 2-Succinyl-5-enolpyruvyl-6-hydroxy-3-cyclohexene-1-carboxylate | cytosol | 2.2.1.9 | - | -
2-succinyl-6-hydroxy-2,4-cyclohexadiene-1-carboxylate synthase | 2-Succinyl-5-enolpyruvyl-6-hydroxy-3-cyclohexene-1-carboxylate -> SHCHC + Pyruvate | cytosol | 4.2.99.20 | - | -
(1R,6R)-6-hydroxy-2-succinylcyclohexa-2,4-diene-1-carboxylate hydrolyase (2-succinylbenzoate-forming) | SHCHC -> H2O + Succinylbenzoate | cytosol | 4.2.1.113 | - | -
O-Succinylbenzoate:CoA ligase (AMP-forming) | Succinylbenzoate + ATP + CoA -> PPi + AMP + H+ + Succinylbenzoyl-CoA | cytosol | 6.2.1.26 | - | -
rxn03396 | 2-Octaprenyl-6-methoxyphenol + NADPH + O2 -> H2O + NADP + H+ + 2-Octaprenyl-6-methoxy-1,4-benzoquinone | cytosol | 1.14.13.- | - | -
rxn03397_c0 | 2-Octaprenyl-6-methoxy-1,4-benzoquinone + S-Adenosyl-L-methionine -> 2-Octaprenyl-3-methyl-6-methoxy-1,4-benzoquinone + S-Adenosyl-homocysteine + H+ | cytosol | 2.1.1.201 | - | -
2-Octaprenyl-3-methyl-6-methoxy-1,4-benzoquinone ,NADPH2:oxygen oxidoreductase | O2 + NADPH + H+ + 2-Octaprenyl-3-methyl-6-methoxy-1,4-benzoquinone -> 2-Octaprenyl-3-methyl-5-hydroxy-6-methoxy-1,4-benzoquinone + H2O + NADP | cytosol | 1.14.13.- | - | -

Subsystem: Ubiquinone and other terpenoid-quinone biosynthesis